Cardiolipin Biosynthesis CL(18:0/18:1(11Z)/18:1(9Z)/16:1(9Z)) (SMP0093591, PW094612)

Organism: Rattus norvegicus
Category: Metabolic

Description
Cardiolipin (CL) is an important component of the inner mitochondrial membrane where it constitutes about 20% of the total lipid composition. It is essential for the optimal function of numerous enzymes that are involved in mitochondrial energy metabolism (Wikipedia). Cardiolipin biosynthesis occurs mainly in the mitochondria, but there also exists an alternative synthesis route for CDP-diacylglycerol that takes place in the endoplasmic reticulum. This second route may supplement this pathway. All membrane-localized enzymes are coloured dark green in the image. First, dihydroxyacetone phosphate (or glycerone phosphate) from glycolysis is used by the cytosolic enzyme glycerol-3-phosphate dehydrogenase [NAD(+)] to synthesize sn-glycerol 3-phosphate. Second, the mitochondrial outer membrane enzyme glycerol-3-phosphate acyltransferase esterifies an acyl-group to the sn-1 position of sn-glycerol 3-phosphate to form 1-acyl-sn-glycerol 3-phosphate (lysophosphatidic acid or LPA). Third, the enzyme 1-acyl-sn-glycerol-3-phosphate acyltransferase converts LPA into phosphatidic acid (PA or 1,2-diacyl-sn-glycerol 3-phosphate) by esterifying an acyl-group to the sn-2 position of the glycerol backbone. PA is then transferred to the inner mitochondrial membrane to continue cardiolipin synthesis. Fourth, magnesium-dependent phosphatidate cytidylyltransferase catalyzes the conversion of PA into CDP-diacylglycerol. Fifth, CDP-diacylglycerol--glycerol-3-phosphate 3-phosphatidyltransferase synthesizes phosphatidylglycerophosphate (PGP). Sixth, phosphatidylglycerophosphatase and protein-tyrosine phosphatase dephosphorylates PGP to form phosphatidylglycerol (PG). Last, cardiolipin synthase catalyzes the synthesis of cardiolipin by transferring a phosphatidyl group from a second CDP-diacylglycerol to PG. It requires a divalent metal cation cofactor.

Proteins
Phosphatidate cytidylyltransferase (Cds2, G3V8W2); Phosphatidylglycerophosphatase and protein-tyrosine phosphatase 1 (Ptpmt1, G3V7B6); CDP-diacylglycerol--glycerol-3-phosphate 3-phosphatidyltransferase (Pgs1, D4A5W8); Cardiolipin synthase (CMP-forming) (Crls1, Q5U2V5); Glycerol-3-phosphate dehydrogenase [NAD(+)] (Gpd1l, D3ZAP9); Glycerol-3-phosphate acyltransferase 2, mitochondrial (Gpat2, D3ZI76); 1-acylglycerol-3-phosphate O-acyltransferase 1

Metabolites
CDP-DG(18:0/18:1(11Z)); CDP-DG(18:1(9Z)/16:1(9Z)); CL(18:0/18:1(11Z)/18:1(9Z)/16:1(9Z)); Coenzyme A; Cytidine monophosphate; Cytidine triphosphate; Dihydroxyacetone phosphate; Glycerol 3-phosphate; Hydrogen Ion; LPA(18:0/0:0); NAD; NADH; PA(18:0/18:1(11Z)); PG(18:0/18:1(11Z)); PGP(18:0/18:1(11Z)); Phosphate; Pyrophosphate; Stearoyl-CoA; Water; cis-Vaccenoyl-CoA

Steps
1. NADH + Dihydroxyacetone phosphate + Hydrogen Ion => NAD + Glycerol 3-phosphate; catalyst: Glycerol-3-phosphate dehydrogenase [NAD(+)], cytoplasmic (Gpd1l)
2. Stearoyl-CoA + Glycerol 3-phosphate => Coenzyme A + LPA(18:0/0:0); catalyst: Glycerol-3-phosphate acyltransferase 2, mitochondrial (Gpat2)
3. LPA(18:0/0:0) + cis-Vaccenoyl-CoA => Coenzyme A + PA(18:0/18:1(11Z)); catalyst: 1-acylglycerol-3-phosphate O-acyltransferase 1
4. Transport: PA(18:0/18:1(11Z)) [Mitochondrial Outer Membrane] => PA(18:0/18:1(11Z)) [Mitochondrial Inner Membrane]
5. Cytidine triphosphate + PA(18:0/18:1(11Z)) => CDP-DG(18:0/18:1(11Z)) + Pyrophosphate; catalyst: Phosphatidate cytidylyltransferase (Cds2); EC 2.7.7.41
6. CDP-DG(18:0/18:1(11Z)) + Glycerol 3-phosphate => Cytidine monophosphate + PGP(18:0/18:1(11Z)); catalyst: CDP-diacylglycerol--glycerol-3-phosphate 3-phosphatidyltransferase (Pgs1); EC 2.7.8.5
7. Water + PGP(18:0/18:1(11Z)) => PG(18:0/18:1(11Z)) + Phosphate; catalyst: Phosphatidylglycerophosphatase and protein-tyrosine phosphatase 1 (Ptpmt1)
8. PG(18:0/18:1(11Z)) + CDP-DG(18:1(9Z)/16:1(9Z)) => Cytidine monophosphate + CL(18:0/18:1(11Z)/18:1(9Z)/16:1(9Z)); catalyst: Cardiolipin synthase (CMP-forming) (Crls1)

Linked pathways
Glycolysis via Dihydroxyacetone phosphate